flavin biosynthesis II (archaea) in an organism or community that the file does not name
Subsystem of output_orthofinder_from_LF82 (PaulineGHG/aucomana), a genome-scale metabolic model of an organism or community that the file does not name. It holds 3 reactions and 3 genes.

1. 3,4-dihydroxy-2-butanone 4-phosphate synthase
   D-ribulose 5-phosphate -> formate + H+ + 1-deoxy-L-glycero-tetrulose 4-phosphate  (cytosol)
   Genes: SF3081

2. 6,7-dimethyl-8-ribityllumazine synthase
   5-amino-6-(D-ribitylamino)uracil + 1-deoxy-L-glycero-tetrulose 4-phosphate -> H+ + 6,7-dimethyl-8-(1-D-ribityl)lumazine + phosphate + 2 H2O  (cytosol)
   Genes: SF0352

3. riboflavin synthase alpha chain
   H+ + 2 6,7-dimethyl-8-(1-D-ribityl)lumazine -> 5-amino-6-(D-ribitylamino)uracil + riboflavin  (cytosol)
   Genes: SF1690